NP_bin_8_pep (JianfengLiu1/Biohydrogen_GEMs_iMeta): Arginine and proline metabolism
Organism: an organism or community that the file does not name
12 reactions and 11 genes.
The model file names no subsystems; reactions are grouped by the subsystem or pathway that their identifiers have in BiGG, VMH, KEGG or MetaCyc, so a group may be only a fragment of its pathway.

1. Aminobutyraldehyde dehydrogenase, EC 1.2.1.-, 1.2.1.19, 1.2.1.3
   4-Aminobutanal + H2O + NAD+ → 4-Aminobutanoate + 2 H+ + NADH  (cytosol)
   Genes: NP_bin_8_GM001395

2. Acetylglutamate kinase, EC 2.7.2.8
   N-Acetyl-L-glutamate + ATP → N-Acetyl-L-glutamyl 5-phosphate + ADP  (cytosol)
   Genes: NP_bin_8_GM000676

3. N-acetyl-g-glutamyl-phosphate reductase, EC 1.2.1.38
   N-Acetyl-L-glutamate 5-semialdehyde + NADP+ + Phosphate ⇌ N-Acetyl-L-glutamyl 5-phosphate + H+ + NADPH  (cytosol)
   Genes: NP_bin_8_GM000678

4. Acetylornithine deacetylase, EC 3.5.1.14, 3.5.1.16
   N2-Acetyl-L-ornithine + H2O → Acetate + Ornithine  (cytosol)
   Genes: NP_bin_8_GM001520

5. Ornithine transaminase, EC 2.6.1.13
   2-Oxoglutarate + Ornithine ⇌ L-Glutamate 5-semialdehyde + L-Glutamate  (cytosol)
   Genes: NP_bin_8_GM000704

6. L-glutamate 5-semialdehyde dehydratase (spontaneous)
   L-Glutamate 5-semialdehyde → 1-Pyrroline-5-carboxylate + H2O + H+  (cytosol)
   Genes: none (spontaneous)

7. 1-pyrroline-5-carboxylate dehydrogenase, EC 1.2.1.88, 1.5.1.12
   1-Pyrroline-5-carboxylate + 2 H2O + NAD+ → L-Glutamate + H+ + NADH  (cytosol)
   Genes: NP_bin_8_GM001322

8. Acetylornithine transaminase, EC 2.6.1.11
   N2-Acetyl-L-ornithine + 2-Oxoglutarate ⇌ N-Acetyl-L-glutamate 5-semialdehyde + L-Glutamate  (cytosol)

9. Aminopeptidase (pro-gly)
   H2O + L-Prolinylglycine → Glycine + L-Proline  (cytosol)
   Genes: NP_bin_8_GM001088

10. Argininosuccinate synthase, EC 6.3.4.5
   L-Aspartate + ATP + L-Citrulline → AMP + N(omega)-(L-Arginino)succinate + H+ + Diphosphate  (cytosol)
   Genes: NP_bin_8_GM000679

11. Argininosuccinate lyase, EC 4.3.2.1
   N(omega)-(L-Arginino)succinate ⇌ L-Arginine + Fumarate  (cytosol)
   Genes: NP_bin_8_GM000674

12. Carbamoyl-phosphate synthase (glutamine-hydrolysing), EC 6.3.5.5
   2 ATP + L-Glutamine + H2O + Bicarbonate → 2 ADP + Carbamoyl phosphate + L-Glutamate + 2 H+ + Phosphate  (cytosol)
   Genes: NP_bin_8_GM001021 or (NP_bin_8_GM001021 and NP_bin_8_GM001022)